Path2Models BMID000000141287: Cysteine and methionine metabolism
Organism: Chlamydophila pneumoniae CWL029
10 reactions and 6 genes.
The model assigns no subsystems; reactions are grouped by the KEGG pathway of their KEGG reaction, so a group may be only a fragment of its pathway. Arrows are two-way because the pipeline did not curate directions.

1. ATP:L-aspartate 4-phosphotransferase, EC 2.7.2.4
   ATP + L-aspartate(1-) ⇌ 4-phosphonato-L-aspartic acid(2-) + ADP  (intracellular)
   Genes: CPn1049 or MetaCyc_GHEY_1094_MONOMER

2. L-Aspartate-4-semialdehyde:NADP+ oxidoreductase (phosphorylating), EC 1.2.1.11
   H(+) + 4-phosphonato-L-aspartic acid(2-) + NADPH ⇌ L-aspartate 4-semialdehyde + NADP(+) + phosphate  (intracellular)
   Genes: CPn1048 or MetaCyc_GHEY_1093_MONOMER

3. L-homoserine:NADP+ oxidoreductase, EC 1.1.1.3
   H(+) + L-aspartate 4-semialdehyde + NADPH ⇌ L-homoserine zwitterion + NADP(+)  (intracellular)

4. L-cysteate:2-oxoglutarate aminotransferase, EC 2.6.1.1
   2-oxoglutarate + L-cysteate(1-) ⇌ 3-sulfonatopyruvate(2-) + L-glutamate  (intracellular)
   Genes: CPn0740

5. 3-sulfino-L-alanine:2-oxoglutarate aminotransferase, EC 2.6.1.-, 2.6.1.1
   2-oxoglutarate + 3-sulfino-L-alanine ⇌ 3-sulfinyl-pyruvate + L-glutamate  (intracellular)
   Genes: CPn0740

6. L-Cysteine:2-oxoglutarate aminotransferase, EC 2.6.1.1, 2.6.1.3
   2-oxoglutarate + L-cysteine zwitterion ⇌ 3-mercaptopyruvate + L-glutamate  (intracellular)
   Genes: CPn0740

7. L-cysteine:2-oxoglutarate aminotransferase, EC 2.6.1.1
   2-oxoglutarate + L-cysteine zwitterion ⇌ 3-mercaptopyruvate + glutamate(1-)  (intracellular)
   Genes: CPn0740

8. S-methyl-5'-thioadenosine:phosphate S-methyl-5-thio-alpha-D-ribosyl-transferase, EC 2.4.2.28
   adenine + S-methyl-5-thio-alpha-D-ribose 1-phosphate(2-) ⇌ 5'-S-methyl-5'-thioadenosine + phosphate  (intracellular)
   Genes: MetaCyc_GHEY_242_MONOMER

9. Methylthioadenosine methylthioribohydrolase, EC 3.2.2.16, 3.2.2.9
   adenine + 5-S-methyl-5-thio-alpha-D-ribofuranose ⇌ 5'-S-methyl-5'-thioadenosine + H2O  (intracellular)
   Genes: MetaCyc_GHEY_242_MONOMER

10. 5-Methyltetrahydrofolate:L-homocysteine S-methyltransferase, EC 2.1.1.13, 2.1.1.14
   L-methionine zwitterion + (6S)-5,6,7,8-tetrahydrofolate ⇌ homocysteine zwitterion + 5-methyltetrahydrofolate(2-)  (intracellular)

Genes: CPn1049, MetaCyc_GHEY_1094_MONOMER, CPn1048, MetaCyc_GHEY_1093_MONOMER, CPn0740, MetaCyc_GHEY_242_MONOMER